CLasA4_M14 (cristalzucsd/Liberibacter): Alanine and Aspartate Metabolism
Organism: an organism or community that the file does not name
6 reactions and 6 genes.

1. Alanine racemase (ALAR), EC 5.1.1.1
   L-Alanine ⇌ D-Alanine  (cytosol)
   Genes: VBICanLib130745_0234

2. Alanyl-tRNA synthetase (ALATRS), EC 6.1.1.7
   ATP + L-Alanine + TRNA(Ala) → AMP + Diphosphate + L-Alanyl-tRNA(Ala)  (cytosol)
   Genes: VBICanLib130745_0078

3. Asparagine synthase (glutamine-hydrolysing) (ASNS1), EC 6.3.5.4
   ATP + H2O + L-Glutamine + L-Aspartate → H+ + AMP + Diphosphate + L-Glutamate + L-Asparagine  (cytosol)
   Genes: VBICanLib130745_0238

4. L-aspartate oxidase (ASPO1), EC 1.4.3.16, 1.4.3.2
   O2 + H2O + L-Aspartate → Ammonium + Hydrogen peroxide + Oxaloacetate  (cytosol)
   Genes: VBICanLib130745_0992

5. L-aspartase (ASPT), EC 4.3.1.1
   L-Aspartate → Ammonium + Fumarate  (cytosol)
   Genes: VBICanLib130745_0077

6. Aspartyl-tRNA synthetase (ASPTRS), EC 6.1.1.12, 6.1.1.23
   ATP + L-Aspartate + TRNA(Asp) → AMP + Diphosphate + L-Aspartyl-tRNA(Asp)  (cytosol)
   Genes: VBICanLib130745_0331